# Valine, leucine and isoleucine degradation - Mycobacterium canettii CIPT 140070010
KEGG pathway mcx00280
Organism: Mycobacterium canettii CIPT 140070010 (Prokaryotes > Bacteria > Actinomycetota > Mycobacterium)
Derived from the reference map by orthology, which does not show that the pathway is active here.
Class: Metabolism > Amino acid metabolism

[Propanoyl-CoA metabolism, propanoyl-CoA => succinyl-CoA (module M00741, complete in this genome)]
1. Propanoyl-CoA => (S)-Methylmalonyl-CoA. ATP + Propanoyl-CoA + HCO3- <=> ADP + Orthophosphate + (S)-Methylmalonyl-CoA (R01859, EC 6.4.1.3). Catalysed by acetyl-CoA/propionyl-CoA/long-chain acyl-CoA carboxylase, biotin carboxylase, biotin carboxyl carrier protein: accA (BN42_41343); acetyl-CoA/propionyl-CoA carboxylase carboxyl transferase subunit: accD (BN42_40171); propionyl-CoA/long-chain acyl-CoA carboxylase carboxyl transferase subunit: accD (BN42_41337); acyl-CoA carboxylase epsilon subunit: BN42_41339.
2. (S)-Methylmalonyl-CoA <=> (R)-Methylmalonyl-CoA. (R)-Methylmalonyl-CoA <=> (S)-Methylmalonyl-CoA (R02765, EC 5.1.99.1). Catalysed by methylmalonyl-CoA/ethylmalonyl-CoA epimerase: BN42_21227.
3. (R)-Methylmalonyl-CoA <=> Succinyl-CoA (R00833, EC 5.4.99.2). Catalysed by methylmalonyl-CoA mutase: mutA (BN42_21418), mutB (BN42_21419).

[Leucine degradation, leucine => acetoacetate + acetyl-CoA (module M00036, partly present)]
1. L-Leucine <=> 4-Methyl-2-oxopentanoate. L-Leucine + 2-Oxoglutarate <=> 4-Methyl-2-oxopentanoate + L-Glutamate (R01090, EC 2.6.1.42). Catalysed by branched-chain amino acid aminotransferase: ilvE (BN42_40127).
2. 4-Methyl-2-oxopentanoate + Enzyme N6-(lipoyl)lysine => [Dihydrolipoyllysine-residue (2-methylpropanoyl)transferase] S-(3-methylbutanoyl)dihydrolipoyllysine. 4-Methyl-2-oxopentanoate + Thiamin diphosphate <=> 3-Methyl-1-hydroxybutyl-ThPP + CO2 (R07601, EC 1.2.4.4). Catalysed by 2-oxoisovalerate dehydrogenase E1 component subunit alpha: pdhA (BN42_40452); 2-oxoisovalerate dehydrogenase E1 component subunit beta: pdhB (BN42_40451). Then: 3-Methyl-1-hydroxybutyl-ThPP + Enzyme N6-(lipoyl)lysine <=> [Dihydrolipoyllysine-residue (2-methylpropanoyl)transferase] S-(3-methylbutanoyl)dihydrolipoyllysine + Thiamin diphosphate (R07602, EC 1.2.4.4). Catalysed by 2-oxoisovalerate dehydrogenase E1 component subunit alpha: pdhA; 2-oxoisovalerate dehydrogenase E1 component subunit beta: pdhB.
3. [Dihydrolipoyllysine-residue (2-methylpropanoyl)transferase] S-(3-methylbutanoyl)dihydrolipoyllysine => 3-Methylbutanoyl-CoA + Enzyme N6-(dihydrolipoyl)lysine. 3-Methylbutanoyl-CoA + Enzyme N6-(dihydrolipoyl)lysine <=> CoA + [Dihydrolipoyllysine-residue (2-methylpropanoyl)transferase] S-(3-methylbutanoyl)dihydrolipoyllysine (R04097, EC 2.3.1.168). Catalysed by 2-oxoisovalerate dehydrogenase E2 component (dihydrolipoyl transacylase): pdhC (BN42_40450).
4. Enzyme N6-(dihydrolipoyl)lysine => Enzyme N6-(lipoyl)lysine. Enzyme N6-(dihydrolipoyl)lysine + NAD+ <=> Enzyme N6-(lipoyl)lysine + NADH + H+ (R07618, EC 1.8.1.4). Catalysed by dihydrolipoyl dehydrogenase: lpd (BN42_20186).
5. From the product of step 3: 3-Methylbutanoyl-CoA => 3-Methylcrotonyl-CoA. 3-Methylbutanoyl-CoA + FAD <=> 3-Methylcrotonyl-CoA + FADH2 (R04095, EC 1.3.8.7). Catalysed by acyl-CoA dehydrogenase: fadE (BN42_20793), fadE (BN42_10170), fadE (BN42_10193), fadE (BN42_10276), fadE (BN42_41183).
6. 3-Methylcrotonyl-CoA => 3-Methylglutaconyl-CoA. ATP + 3-Methylcrotonyl-CoA + HCO3- <=> ADP + Orthophosphate + 3-Methylglutaconyl-CoA (R04138, EC 6.4.1.4). Catalysed by 3-methylcrotonyl-CoA carboxylase alpha subunit: accA (BN42_40457); 3-methylcrotonyl-CoA carboxylase beta subunit: accD (BN42_40459).
7. 3-Methylglutaconyl-CoA <=> (S)-3-Hydroxy-3-methylglutaryl-CoA. Reaction R02085. No gene is listed for this step.
8. (S)-3-Hydroxy-3-methylglutaryl-CoA => Acetoacetate. Reaction R01360. No gene is listed for this step.

[Further reactions]
- 3-Methyl-2-oxobutanoic acid + Thiamin diphosphate => 2-Methyl-1-hydroxypropyl-ThPP. 3-Methyl-2-oxobutanoic acid + Thiamin diphosphate <=> 2-Methyl-1-hydroxypropyl-ThPP + CO2 (R07599, EC 1.2.4.4). Catalysed by 2-oxoisovalerate dehydrogenase E1 component subunit alpha: pdhA; 2-oxoisovalerate dehydrogenase E1 component subunit beta: pdhB.
- 2-Methyl-1-hydroxypropyl-ThPP + Enzyme N6-(lipoyl)lysine <=> [Dihydrolipoyllysine-residue (2-methylpropanoyl)transferase] S-(2-methylpropanoyl)dihydrolipoyllysine + Thiamin diphosphate (R07600, EC 1.2.4.4). Catalysed by 2-oxoisovalerate dehydrogenase E1 component subunit alpha: pdhA; 2-oxoisovalerate dehydrogenase E1 component subunit beta: pdhB.
- (S)-3-Methyl-2-oxopentanoic acid + Thiamin diphosphate => 2-Methyl-1-hydroxybutyl-ThPP. (S)-3-Methyl-2-oxopentanoic acid + Thiamin diphosphate <=> 2-Methyl-1-hydroxybutyl-ThPP + CO2 (R07603, EC 1.2.4.4). Catalysed by 2-oxoisovalerate dehydrogenase E1 component subunit alpha: pdhA; 2-oxoisovalerate dehydrogenase E1 component subunit beta: pdhB.
- Enzyme N6-(lipoyl)lysine + 2-Methyl-1-hydroxybutyl-ThPP => [Dihydrolipoyllysine-residue (2-methylpropanoyl)transferase] S-(2-methylbutanoyl)dihydrolipoyllysine + Thiamin diphosphate. 2-Methyl-1-hydroxybutyl-ThPP + Enzyme N6-(lipoyl)lysine <=> [Dihydrolipoyllysine-residue (2-methylpropanoyl)transferase] S-(2-methylbutanoyl)dihydrolipoyllysine + Thiamin diphosphate (R07604, EC 1.2.4.4). Catalysed by 2-oxoisovalerate dehydrogenase E1 component subunit alpha: pdhA; 2-oxoisovalerate dehydrogenase E1 component subunit beta: pdhB.
- [Dihydrolipoyllysine-residue (2-methylpropanoyl)transferase] S-(2-methylbutanoyl)dihydrolipoyllysine => (S)-2-Methylbutanoyl-CoA + Enzyme N6-(dihydrolipoyl)lysine. (S)-2-Methylbutanoyl-CoA + Enzyme N6-(dihydrolipoyl)lysine <=> CoA + [Dihydrolipoyllysine-residue (2-methylpropanoyl)transferase] S-(2-methylbutanoyl)dihydrolipoyllysine (R03174, EC 2.3.1.168). Catalysed by 2-oxoisovalerate dehydrogenase E2 component (dihydrolipoyl transacylase): pdhC.
- (S)-2-Methylbutanoyl-CoA => 2-Methylbut-2-enoyl-CoA. (S)-2-Methylbutanoyl-CoA + Acceptor <=> 2-Methylbut-2-enoyl-CoA + Reduced acceptor (R03172, EC 1.3.8.5, 1.3.8.7). Catalysed by acyl-CoA dehydrogenase: fadE; short-chain 2-methylacyl-CoA dehydrogenase: fadE (BN42_40456).
- 2-Methylbut-2-enoyl-CoA => (2S,3S)-3-Hydroxy-2-methylbutanoyl-CoA. (2S,3S)-3-Hydroxy-2-methylbutanoyl-CoA <=> 2-Methylbut-2-enoyl-CoA + H2O (R04204, EC 4.2.1.17). Catalysed by enoyl-CoA hydratase: echA (BN42_20918), echA (BN42_40438), echA (BN42_21395), echA (BN42_41044); 3-hydroxyacyl-CoA dehydrogenase / enoyl-CoA hydratase / 3-hydroxybutyryl-CoA epimerase: fadB (BN42_20640).
- (2S,3S)-3-Hydroxy-2-methylbutanoyl-CoA <=> 2-Methylacetoacetyl-CoA. (2S,3S)-3-Hydroxy-2-methylbutanoyl-CoA + NAD+ <=> 2-Methylacetoacetyl-CoA + NADH + H+ (R04203, EC 1.1.1.35). Catalysed by 3-hydroxyacyl-CoA dehydrogenase / enoyl-CoA hydratase / 3-hydroxybutyryl-CoA epimerase: fadB.
- 2-Methylacetoacetyl-CoA => Propanoyl-CoA + Acetyl-CoA. Propanoyl-CoA + Acetyl-CoA <=> CoA + 2-Methylacetoacetyl-CoA (R00927, EC 2.3.1.16). Catalysed by acetyl-CoA acyltransferase: ltp (BN42_40770), fadA (BN42_90041), fadA (BN42_90051).
- Acetyl-CoA <=> Acetoacetyl-CoA. 2 Acetyl-CoA <=> CoA + Acetoacetyl-CoA (R00238, EC 2.3.1.16, 2.3.1.9). Catalysed by acetyl-CoA C-acetyltransferase: fadA (BN42_10287), fadA (BN42_20639), ltp (BN42_90014), BN42_30132, fadA (BN42_21228), BN42_20703, fadA (BN42_20922), fadA; acetyl-CoA acyltransferase: ltp, fadA.
- [Dihydrolipoyllysine-residue (2-methylpropanoyl)transferase] S-(2-methylpropanoyl)dihydrolipoyllysine => 2-Methylpropanoyl-CoA + Enzyme N6-(dihydrolipoyl)lysine. 2-Methylpropanoyl-CoA + Enzyme N6-(dihydrolipoyl)lysine <=> CoA + [Dihydrolipoyllysine-residue (2-methylpropanoyl)transferase] S-(2-methylpropanoyl)dihydrolipoyllysine (R02662, EC 2.3.1.168). Catalysed by 2-oxoisovalerate dehydrogenase E2 component (dihydrolipoyl transacylase): pdhC.
- 2-Methylpropanoyl-CoA => 2-Methylprop-2-enoyl-CoA. 2-Methylpropanoyl-CoA + Acceptor <=> 2-Methylprop-2-enoyl-CoA + Reduced acceptor (R02661, EC 1.3.8.5, 1.3.8.7). Catalysed by acyl-CoA dehydrogenase: fadE; short-chain 2-methylacyl-CoA dehydrogenase: fadE.
- 2-Methylprop-2-enoyl-CoA => (S)-3-Hydroxyisobutyryl-CoA. 2-Methylprop-2-enoyl-CoA + H2O <=> (S)-3-Hydroxyisobutyryl-CoA (R04224, EC 4.2.1.17). Catalysed by enoyl-CoA hydratase: echA; 3-hydroxyacyl-CoA dehydrogenase / enoyl-CoA hydratase / 3-hydroxybutyryl-CoA epimerase: fadB.
- (S)-3-Hydroxyisobutyrate <=> (S)-Methylmalonate semialdehyde. (S)-3-Hydroxyisobutyrate + NAD+ <=> (S)-Methylmalonate semialdehyde + NADH + H+ (R05066, EC 1.1.1.31). Catalysed by 3-hydroxyisobutyrate dehydrogenase: mmsB (BN42_20508).
- (S)-Methylmalonate semialdehyde => Methylmalonate. (S)-Methylmalonate semialdehyde + NAD+ + H2O <=> Methylmalonate + NADH + H+ (R03869, EC 1.2.1.3). Catalysed by aldehyde dehydrogenase (NAD+): BN42_10267, BN42_10186, aldA (BN42_20527).
- 3-Methylcrotonyl-CoA <=> 3-Hydroxyisovaleryl-CoA. 3-Hydroxyisovaleryl-CoA <=> 3-Methylcrotonyl-CoA + H2O (R04137, EC 4.2.1.17). Catalysed by enoyl-CoA hydratase: echA; 3-hydroxyacyl-CoA dehydrogenase / enoyl-CoA hydratase / 3-hydroxybutyryl-CoA epimerase: fadB.
- Acetoacetate <=> Acetoacetyl-CoA. Succinyl-CoA + Acetoacetate <=> Succinate + Acetoacetyl-CoA (R00410, EC 2.8.3.5). Catalysed by 3-oxoacid CoA-transferase subunit A: scoA (BN42_40461); 3-oxoacid CoA-transferase subunit B: scoB (BN42_40460).
- L-Valine <=> 3-Methyl-2-oxobutanoic acid. L-Valine + 2-Oxoglutarate <=> 3-Methyl-2-oxobutanoic acid + L-Glutamate (R01214, EC 2.6.1.42). Catalysed by branched-chain amino acid aminotransferase: ilvE.
- 2-Methyl-3-oxopropanoate => Propanoyl-CoA. 2-Methyl-3-oxopropanoate + CoA + NAD+ <=> Propanoyl-CoA + CO2 + NADH + H+ (R00922, EC 1.2.1.27). Catalysed by malonate-semialdehyde dehydrogenase (acetylating) / methylmalonate-semialdehyde dehydrogenase: mmsA (BN42_20510).
- L-Isoleucine <=> (S)-3-Methyl-2-oxopentanoic acid. L-Isoleucine + 2-Oxoglutarate <=> (S)-3-Methyl-2-oxopentanoic acid + L-Glutamate (R02199, EC 2.6.1.42). Catalysed by branched-chain amino acid aminotransferase: ilvE.
- L-3-Aminoisobutanoate <=> (S)-Methylmalonate semialdehyde. L-3-Aminoisobutanoate + 2-Oxoglutarate <=> (S)-Methylmalonate semialdehyde + L-Glutamate (R04188, EC 2.6.1.22). Catalysed by 4-aminobutyrate aminotransferase / (S)-3-amino-2-methylpropionate transaminase / 5-aminovalerate transaminase: gabT (BN42_40571).

[Modules complete in this genome]
- Propanoyl-CoA metabolism, propanoyl-CoA => succinyl-CoA (M00741)
